Cardiolipin Biosynthesis CL(a-15:0/a-15:0/18:2(9Z,11Z)/i-21:0) (SMP0413581)

Organism: Mus musculus
Category: Metabolite Pathway / Metabolic

Description
Cardiolipin (CL) is an important component of the inner mitochondrial membrane where it constitutes about 20% of the total lipid composition. It is essential for the optimal function of numerous enzymes that are involved in mitochondrial energy metabolism (Wikipedia). Cardiolipin biosynthesis occurs mainly in the mitochondria, but there also exists an alternative synthesis route for CDP-diacylglycerol that takes place in the endoplasmic reticulum. This second route may supplement this pathway. All membrane-localized enzymes are coloured dark green in the image. First, dihydroxyacetone phosphate (or glycerone phosphate) from glycolysis is used by the cytosolic enzyme glycerol-3-phosphate dehydrogenase [NAD(+)] to synthesize sn-glycerol 3-phosphate. Second, the mitochondrial outer membrane enzyme glycerol-3-phosphate acyltransferase esterifies an acyl-group to the sn-1 position of sn-glycerol 3-phosphate to form 1-acyl-sn-glycerol 3-phosphate (lysophosphatidic acid or LPA). Third, the enzyme 1-acyl-sn-glycerol-3-phosphate acyltransferase converts LPA into phosphatidic acid (PA or 1,2-diacyl-sn-glycerol 3-phosphate) by esterifying an acyl-group to the sn-2 position of the glycerol backbone. PA is then transferred to the inner mitochondrial membrane to continue cardiolipin synthesis. Fourth, magnesium-dependent phosphatidate cytidylyltransferase catalyzes the conversion of PA into CDP-diacylglycerol. Fifth, CDP-diacylglycerol--glycerol-3-phosphate 3-phosphatidyltransferase synthesizes phosphatidylglycerophosphate (PGP). Sixth, phosphatidylglycerophosphatase and protein-tyrosine phosphatase dephosphorylates PGP to form phosphatidylglycerol (PG). Last, cardiolipin synthase catalyzes the synthesis of cardiolipin by transferring a phosphatidyl group from a second CDP-diacylglycerol to PG. It requires a divalent metal cation cofactor.

Proteins
Glycerol-3-phosphate dehydrogenase [NAD(+)], cytoplasmic (Gpd1, P13707); Glycerol-3-phosphate dehydrogenase [NAD(+)], cytoplasmic (Gpd1, Q5DTS5); 1-Acyl-sn-glycerol-3-phosphate acyltransferase epsilon (Agpat5, Q9D1E8); 1-acyl-sn-glycerol-3-phosphate acyltransferase epsilon (Agpat5, Q8CGN6); Phosphatidate cytidylyltransferase 2 (Cds2, Q99L43); Phosphatidate cytidylyltransferase 2 (Cds2, Q6NSU1); CDP-diacylglycerol--glycerol-3-phosphate 3-phosphatidyltransferase, mitochondrial (Pgs1, Q8BHF7); CDP-diacylglycerol--glycerol-3-phosphate 3-phosphatidyltransferase, mitochondrial (Pgs1, Q8R4R7); Phosphatidylglycerophosphatase and protein-tyrosine phosphatase 1 (Ptpmt1, Q66GT5); Phosphatidylglycerophosphatase and protein-tyrosine phosphatase 1 (Ptpmt1, Q9D622); Glycerol-3-phosphate acyltransferase; Cardiolipin synthase

Genes in the diagram
Gpam, Crls1

Metabolites
Anteisopentadecanoyl-CoA; CDP-DG(18:2(9Z,11Z)/i-21:0); CDP-DG(a-15:0/a-15:0); Coenzyme A; Cytidine monophosphate; Cytidine triphosphate; Dihydroxyacetone phosphate; Glycerol 3-phosphate; Hydrogen Ion; NAD; NADH; PG(16:0/16:0); Phosphate; Pyrophosphate; Water

Reactions among these elements
1. Dihydroxyacetone phosphate + NADH => Glycerol 3-phosphate + NAD; enzyme: Glycerol-3-phosphate dehydrogenase [NAD(+)], cytoplasmic (Gpd1)

References
PMID 3027100, PMID 3755721, PMID 3015943, PMID 1721057, PMID 16682971, PMID 16141072